Thiamine metabolism in an organism or community that the file does not name
Subsystem of TBhypo3219_SEED_model (celawson87/reverseEcology), a genome-scale metabolic model of an organism or community that the file does not name. It holds 5 reactions and 4 genes.
The model file names no subsystems; reactions are grouped by the subsystem or pathway that their identifiers have in BiGG, VMH, KEGG or MetaCyc, so a group may be only a fragment of its pathway.

reaction | equation | compartment | EC | gene rule | PMID
rxn03909_c0: 1-Deoxy-D-xylulose-5-phosphate pyruvate-lyase (carboxylating) | Glyceraldehyde3-phosphate + H+ + Pyruvate -> 1-deoxy-D-xylulose5-phosphate + CO2 | cytosol_0 | 2.2.1.7 | kb|g.261656.CDS.459 | -
rxn02484_c0: ATP:4-amino-5-hydroxymethyl-2-methylpyrimidine 5-phosphotransferase | ATP + Toxopyrimidine <-> 4-Amino-5-phosphomethyl-2-methylpyrimidine + ADP | cytosol_0 | 2.7.1.49 | kb|g.261656.CDS.1076 | -
rxn03108_c0: ATP:4-amino-2-methyl-5-phosphomethylpyrimidine phosphotransferase | ATP + 4-Amino-5-phosphomethyl-2-methylpyrimidine <-> 4-Amino-2-methyl-5-diphosphomethylpyrimidine + ADP | cytosol_0 | 2.7.4.7 | kb|g.261656.CDS.1076 | -
rxn02305_c0: 2-Methyl-4-amino-5-hydroxymethylpyrimidine-diphosphate:4-methyl-5- | H+ + 4-Amino-2-methyl-5-diphosphomethylpyrimidine + 4-Methyl-5--2-phosphoethyl-thiazole <-> Thiamine phosphate + PPi | cytosol_0 | 2.5.1.3 | kb|g.261656.CDS.1001 | -
rxn00438_c0: ATP:thiamin-phosphate phosphotransferase | Thiamine phosphate + ATP <-> ADP + TPP | cytosol_0 | 2.7.4.16 | kb|g.261656.CDS.92 | -